Carbon fixation pathways in prokaryotes in Sinorhizobium meliloti (strain SM11)
Subsystem of Path2Models BMID000000142306, a genome-scale metabolic model of Sinorhizobium meliloti (strain SM11). It holds 33 reactions and 72 genes.
The model assigns no subsystems; reactions are grouped by the KEGG pathway of their KEGG reaction, so a group may be only a fragment of its pathway. Arrows are two-way because the pipeline did not curate directions.

reaction | equation | compartment | EC | gene rule | PMID
MNXR4958_i: Succinate:CoA ligase (ADP-forming) | ADP + phosphate + succinyl-CoA(5-) <=> CoA + succinate(2-) + ATP | intracellular | 6.2.1.4, 6.2.1.5 | SM11_chr3233 or SM11_chr3234 | -
MNXR55430_i: Succinate:(acceptor) oxidoreductase | H(+) + succinate(2-) + FAD <=> H(+) + FADH2 + fumarate(2-) | intracellular | 1.3.5.1, 1.3.99.1 | SM11_chr3248 or SM11_chr3249 or SM11_chr3250 or SM11_chr3251 | -
MNXR2338_i: (S)-malate hydro-lyase (fumarate-forming) | H2O + fumarate(2-) <=> (S)-malate | intracellular | 4.2.1.2 | SM11_chr1540 | -
MNXR3464_i: (S)-malate:NAD+ oxidoreductase | H(+) + NADH(2-) + oxaloacetate <=> NAD(+) + (S)-malate | intracellular | 1.1.1.299, 1.1.1.37, 1.1.1.38 | SM11_chr3235 | -
MNXR14596_i: succinyl-CoA:malate CoA-transferase | succinyl-CoA(5-) + (S)-malate <=> (S)-malyl-CoA + succinate(2-) | intracellular | 2.8.3.- | SM11_chr3233 or SM11_chr3234 | -
MNXR2899_i: (S)-3-Hydroxybutanoyl-CoA:NAD+ oxidoreductase | H(+) + NADH(2-) + acetoacetyl-CoA(4-) <=> (S)-3-hydroxybutanoyl-CoA(4-) + NAD(+) | intracellular | 1.1.1.157, 1.1.1.211, 1.1.1.35 | SM11_chr0159 or SM11_chr2806 | -
MNXR1863_i: (S)-3-Hydroxybutanoyl-CoA hydro-lyase | H2O + crotonoyl-CoA(4-) <=> (S)-3-hydroxybutanoyl-CoA(4-) | intracellular | 4.2.1.-, 4.2.1.116, 4.2.1.17, 4.2.1.55 | SM11_chr0159 or SM11_chr3846 or SM11_pD0173 | -
MNXR3644_i: 5-methyltetrahydrofolate:NAD+ oxidoreductase | H(+) + NADH(2-) + (6R)-5,10-methylenetetrahydrofolate <=> 5-methyltetrahydrofolate(2-) + NAD(+) | intracellular | 1.5.1.20 | SM11_chr1118 | -
MNXR30609_i: isocitrate hydro-lyase (cis-aconitate-forming) | H2O + cis-aconitate(3-) <=> isocitrate(3-) | intracellular | 4.2.1.3 | SM11_chr3357 | -
MNXR31729_i: Isocitrate:NADP+ oxidoreductase (decarboxylating) | CO(2) + 2-oxoglutarate + NADPH <=> NADP(+) + isocitrate(3-) | intracellular | 1.1.1.42 | SM11_chr1606 | -
MNXR8994_i: 3-oxopropanoate:NADP+ oxidoreductase (CoA-malonylating) | H(+) + malonyl-CoA(5-) + NADPH <=> CoA + 3-oxopropanoate + NADP(+) | intracellular | 1.2.1.-, 1.2.1.18, 1.2.1.75 | SM11_chr0373 | -
MNXR3642_i: 5,10-methylenetetrahydrofolate:NADP+ oxidoreductase | (6R)-5,10-methylenetetrahydrofolate + NADP(+) <=> (6R)-5,10-methenyltetrahydrofolate + NADPH | intracellular | 1.5.1.5 | SM11_chr0332 or SM11_chr3552 | -
MNXR3641_i: 5,10-Methenyltetrahydrofolate 5-hydrolase (decyclizing) | H2O + (6R)-5,10-methenyltetrahydrofolate <=> H(+) + 10-formyltetrahydrofolate(2-) | intracellular | 3.5.4.9, 6.3.4.3 | SM11_chr0332 or SM11_chr3552 | -
MNXR2319_i: Formate:tetrahydrofolate ligase (ADP-forming) | ATP + formate + (6S)-5,6,7,8-tetrahydrofolate <=> 10-formyltetrahydrofolate(2-) + ADP + phosphate | intracellular | 3.5.4.9, 6.3.4.3 | SM11_chr0791 or SM11_chr2481 or SM11_chr3446 | -
MNXR6148_i: formate:NADP+ oxidoreductase | formate + NADP(+) <=> CO(2) + NADPH | intracellular | 1.2.1.2, 1.2.1.43 | SM11_chr3186 or SM11_chr3188 or SM11_chr3189 or SM11_chr3190 or SM11_pC1434 or SM11_pC1757 or SM11_pC1758 or SM11_pC1759 or SM11_pC1760 | -
MNXR8397_i: carbon-monoxide,water:ferredoxin oxidoreductase | CO(2) + reduced ferredoxin <=> oxidized ferredoxin + H2O + carbon monoxide(1+) | intracellular | 1.2.7.4 | SM11_chr3168 or SM11_chr3170 or SM11_pC0450 or SM11_pD1462 or SM11_pD1463 | -
MNXR56605_i: pyruvate:ferredoxin 2-oxidoreductase (CoA-acetylating) | H(+) + CO(2) + reduced ferredoxin + acetyl-CoA(4-) <=> CoA + oxidized ferredoxin + pyruvate | intracellular | 1.2.7.-, 1.2.7.1 | SM11_chr2118 or SM11_chr2121 or SM11_chr2122 or SM11_chr2123 or SM11_chr3107 or SM11_chr3227 | -
MNXR3972_i: 2-oxoglutarate:ferredoxin oxidoreductase (decarboxylating) | 2 H(+) + CO(2) + 2 reduced ferredoxin + succinyl-CoA(5-) <=> CoA + 2 oxidized ferredoxin + 2-oxoglutarate | intracellular | 1.2.7.3 | SM11_chr2118 or SM11_chr3107 or SM11_chr3227 or SM11_chr3231 or SM11_chr3232 or SM11_pD0028 | -
MNXR4112_i: Pyruvate:carbon-dioxide ligase (ADP-forming) | pyruvate + ATP + bicarbonate <=> H(+) + oxaloacetate + ADP + phosphate | intracellular | 6.4.1.1 | SM11_chr3404 | -
MNXR389_i: acetyl-CoA:oxaloacetate C-acetyltransferase [(pro-S)-carboxymethyl-forming, ADP-phosphorylating] | CoA + citrate + ATP <=> acetyl-CoA(4-) + oxaloacetate + ADP + phosphate | intracellular | 2.3.3.8, 4.1.3.6 | SM11_chr2058 or SM11_chr3301 | -
MNXR453_i: Acetate:CoA ligase (AMP-forming) | diphosphate(3-) + AMP + acetyl-CoA(4-) <=> CoA + acetate + ATP | intracellular | 6.2.1.1 | SM11_chr2791 or SM11_chr3451 | -
MNXR390_i: ATP:acetate phosphotransferase | acetyl phosphate(2-) + ADP <=> acetate + ATP | intracellular | 2.7.2.1, 2.7.2.15 | SM11_pC1356 or SM11_pD0745 | -
MNXR341_i: Acetyl-CoA:acetyl-CoA C-acetyltransferase | CoA + acetoacetyl-CoA(4-) <=> 2 acetyl-CoA(4-) | intracellular | 2.3.1.16, 2.3.1.9 | SM11_chr0160 or SM11_chr0541 or SM11_chr1715 or SM11_chr3390 or SM11_pC0858 or SM11_pC1218 | -
MNXR4502_i: acetyl-CoA:phosphate acetyltransferase | CoA + acetyl phosphate(2-) <=> acetyl-CoA(4-) + phosphate | intracellular | 2.3.1.8 | SM11_pC0466 or SM11_pC1357 or SM11_pD0628 | -
MNXR358_i: Acetyl-CoA:carbon-dioxide ligase (ADP-forming) | H(+) + malonyl-CoA(5-) + ADP + phosphate <=> acetyl-CoA(4-) + ATP + bicarbonate | intracellular | 6.4.1.2 | SM11_chr2254 or SM11_chr2255 or SM11_chr2844 or SM11_chr3494 | -
MNXR4384_i: Propanoyl-CoA:carbon-dioxide ligase (ADP-forming) | H(+) + (S)-methylmalonyl-CoA(5-) + ADP + phosphate <=> ATP + bicarbonate + propionyl-CoA(4-) | intracellular | 6.4.1.3 | SM11_pD0169 or SM11_pD0170 | -
MNXR4381_i: phosphate:oxaloacetate carboxy-lyase (adding phosphate;phosphoenolpyruvate-forming) | H(+) + oxaloacetate + phosphate <=> CO(2) + H2O + phosphoenolpyruvate | intracellular | 4.1.1.31 | SM11_chr3509 | -
MNXR4389_i: ATP:pyruvate,phosphate phosphotransferase | pyruvate + ATP + phosphate <=> H(+) + diphosphate(3-) + AMP + phosphoenolpyruvate | intracellular | 2.7.9.1 | SM11_chr0589 | -
MNXR4414_i: ATP:pyruvate,water phosphotransferase | H2O + pyruvate + ATP <=> 2 H(+) + AMP + phosphoenolpyruvate + phosphate | intracellular | 2.7.9.2 | SM11_chr2954 | -
MNXR443_i: citrate hydro-lyase (cis-aconitate-forming) | H2O + cis-aconitate(3-) <=> citrate | intracellular | 4.2.1.3, 4.2.1.4 | SM11_chr3357 | -
MNXR3604_i: (R)-Methylmalonyl-CoA CoA-carbonylmutase | succinyl-CoA(5-) <=> (R)-methylmalonyl-CoA(5-) | intracellular | 5.4.99.2 | SM11_pD0168 | -
MNXR3601_i: Methylmalonyl-CoA epimerase | (R)-methylmalonyl-CoA(5-) <=> (S)-methylmalonyl-CoA(5-) | intracellular | 5.1.99.1 | SM11_chr0953 or SM11_chr2292 | -
MNXR4458_i: 3-Hydroxypropionyl-CoA hydro-lyase | H2O + acryloyl-CoA(4-) <=> 3-hydroxypropanoyl-CoA(4-) | intracellular | 4.2.1.116, 4.2.1.17 | SM11_chr0159 or SM11_chr3846 or SM11_pD0173 | -